Porphyrin and chlorophyll metabolism in Gardnerella vaginalis
Subsystem of 2702.93 (emmamglass/bacterialvaginosis_interactions), a genome-scale metabolic model of Gardnerella vaginalis. It holds 10 reactions and 10 genes.
The model file names no subsystems; reactions are grouped by the subsystem or pathway that their identifiers have in BiGG, VMH, KEGG or MetaCyc, so a group may be only a fragment of its pathway.
Identifiers like bpsa:BBU_1201 are KEGG genes, often of other species, which seem to stand in for this genome's matching genes.

1. CobT, EC 2.4.2.21
   Dimethylbenzimidazole + Nicotinate ribonucleotide <=> Niacin + alpha-Ribazole 5'-phosphate + H+  (cytosol)
   Genes: bpsa:BBU_1201 or bpl:BURPS1106A_1037

2. S-Adenosyl-L-Methionine:Cobalt-Precorrin-5B (C1)-Methyltransferase, EC 2.1.1.195
   Cobalt-precorrin 5B + S-Adenosyl-L-methionine <=> Cobalt-precorrin 6 + S-Adenosyl-homocysteine + H+  (cytosol)
   Genes: pth:PTH_0951

3. Magnesium-protoporphyrin IX chelatase, EC 6.6.1.1
   Mg + Protoporphyrin + H2O + ATP <=> Mg-protoporphyrin IX + ADP + Phosphate + 3 H+  (cytosol)
   Genes: mka:MK0192

4. Anaerobic Cobalt Chelatase, EC 4.99.1.3
   Co2+ + Sirohydrochlorin <=> Cobalt-precorrin 2 + 2 H+  (cytosol)
   Genes: kal:KALB_1452

5. (S)-4-Amino-5-oxopentanoate 4,5-aminomutase, EC 5.4.3.8
   L-Glutamate1-semialdehyde <=> 5-Aminolevulinate  (cytosol)
   Genes: ckp:ckrop_1905

6. Coproporphyrinogen-Iii:S-Adenosyl-L-Methionine Oxidoreductase(Decarboxylating), EC 1.3.98.3, 1.3.99.22
   CoproporphyrinogenIII + 2 S-Adenosyl-L-methionine <=> ProtoporphyrinogenIX + 2 5'-Deoxyadenosine + 2 CO2 + 2 L-Methionine  (cytosol)
   Genes: dfo:Dform_00671

7. precorrin-8X methylmutase, EC 5.4.1.2, 5.4.99.60
   Cobalt-precorrin 8 <=> Cobyrinate + H+  (cytosol)
   Genes: oni:Osc7112_1118

8. Precorrin 8X 11,12-methylmutase, EC 5.4.1.2, 5.4.99.61
   Precorrin 8 + 3 H+ <=> Hydrogenobyrinate  (cytosol)
   Genes: oni:Osc7112_1118

9. adenosylcobyric acid synthase (glutamine-hydrolysing), EC 6.3.5.10
   Adenosyl cobyrinate diamide + 4 H2O + 4 ATP + 4 L-Glutamine <=> Adenosylcobyric acid + 4 ADP + 4 Phosphate + 4 L-Glutamate + 4 H+  (cytosol)
   Genes: fpa:FPR_29070

10. Ferroxidase, Iron Ii:Oxygen Oxidoreductase, EC 1.16.3.1
   4 Fe2+ + O2 + 4 H+ <=> 4 fe3 + 2 H2O  (cytosol)
   Genes: cnc:CNE_1c21530